Folate Metabolism in Achromobacter
Subsystem of FigS1_workspace (cristalzucsd/Achromobacter_xylosoxidans), a genome-scale metabolic model of Achromobacter. It holds 8 reactions and 21 genes.

1. Glycolaldehyde dehydrogenase, EC 1.2.1.21
   NAD+ + H2O + Glycolaldehyde => 2 H+ + Glycolate + NADH  (cytosol)
   Genes: 222.273.peg.4583 or 222.273.peg.393 or 222.273.peg.394 or 222.273.peg.395 or 222.273.peg.1608 or 222.273.peg.2184 or 222.273.peg.5480 or 222.273.peg.6043

2. Formyltetrahydrofolate deformylase, EC 3.5.1.10
   10-Formyltetrahydrofolate + H2O => H+ + 5,6,7,8-Tetrahydrofolate + Formate  (cytosol)
   Genes: 222.273.peg.1018

3. Glycine Cleavage System, EC 1.4.4.2, 1.8.1.4, 2.1.2.10
   NAD+ + 5,6,7,8-Tetrahydrofolate + Glycine => Ammonium + 5,10-Methylenetetrahydrofolate + NADH + CO2  (cytosol)
   Genes: (222.273.peg.1500 and 222.273.peg.2499 and 222.273.peg.2557 and 222.273.peg.3266 and 222.273.peg.5587) or (222.273.peg.5386 and 222.273.peg.5384 and 222.273.peg.5385)

4. Methylenetetrahydrofolate dehydrogenase (NADP), EC 1.5.1.5
   NADP+ + 5,10-Methylenetetrahydrofolate <=> 5,10-Methenyltetrahydrofolate + NADPH  (cytosol)
   Genes: 222.273.peg.2550

5. Methenyltetrahydrofolate cyclohydrolase, EC 1.5.1.15, 3.5.4.9
   H2O + 5,10-Methenyltetrahydrofolate <=> 10-Formyltetrahydrofolate + H+  (cytosol)
   Genes: 222.273.peg.2550

6. Tetrahydrofolate aminomethyltransferase, EC 2.1.2.10
   H2O + 5,10-Methenyltetrahydrofolate => H+ + 5-Formyltetrahydrofolate  (cytosol)
   Genes: 222.273.peg.5386

7. Aminomethyltransferase, EC 2.1.2.10
   H+ + 5-Formyltetrahydrofolate => H2O + 5,10-Methenyltetrahydrofolate  (cytosol)
   Genes: 222.273.peg.5386 or 222.273.peg.5833

8. 5,10-methylenetetrahydrofolate reductase (NADH), EC 1.5.1.20
   2 H+ + 5,10-Methylenetetrahydrofolate + NADH => 5-Methyltetrahydrofolate + NAD+  (cytosol)
   Genes: 222.273.peg.282 or 222.273.peg.5839